blankName (saracardoso/Metabolic_Models): Oxidative phosphorylation
Organism: Homo sapiens
10 reactions and 100 genes.

- H2O + PPi -> H+ + 2 Pi in the endoplasmic reticulum. MAR03975 (EC 3.6.1.1), encoded by LHPP or PPA2 or PRUNE1 or PPA1. PMID 10542310, 16300924.
- H2O + PPi -> H+ + 2 Pi in the cytosol. MAR03977 (EC 3.6.1.1), encoded by LHPP or PPA2 or PRUNE1 or PPA1. PMID 10542310, 16300924.
- H2O + PPi -> H+ + 2 Pi in the peroxisome. MAR03979 (EC 3.6.1.1), encoded by LHPP or PPA2 or PRUNE1 or PPA1. PMID 10542310, 16300924.
- FADH2 + ubiquinone <-> FAD + ubiquinol in the mitochondria. MAR06911 (EC 1.5.5.1), encoded by ETFB or ETFA or SDHC or ETFDH.
- H2O + PPi -> H+ + 2 Pi in the mitochondria. MAR06912 (EC 3.6.1.1), encoded by LHPP or PPA2 or PRUNE1 or PPA1. PMID 10542310, 16300924.
- ADP [mitochondria] + Pi [mitochondria] + 3 H+ [inner mitochondria] -> ATP [mitochondria] + 2 H+ [mitochondria] + H2O [mitochondria]. MAR06916 (EC 3.6.1.3, 3.6.1.5, 3.6.3.1, 3.6.3.10, 3.6.3.14, 3.6.3.8, 3.6.3.9, 3.6.4.3, 3.6.4.4, 3.6.4.6, 3.6.4.12, 3.6.4.13), encoded by ATP5F1D and ATP5F1B and ATP5PB and ATP5F1E and ATP5MC2 and ATP5F1A and ATP5MC3 and ATP5PF and ATP5MJ and ATP5MC1 and ATP5F1C and ATP5MG and ATP5PD and ATP5ME and ATP5MK and MT-ATP6 and MT-ATP8 and ATP5MF and ATP5PO. PMID 2687158.
- 5 H+ [mitochondria] + NADH [mitochondria] + ubiquinone [mitochondria] -> NAD+ [mitochondria] + ubiquinol [mitochondria] + 4 H+ [inner mitochondria]. MAR06921 (EC 1.6.5.3), encoded by NDUFAB1 and NDUFS1 and NDUFB4 and NDUFB2 and NDUFB7 and NDUFC1 and NDUFS8 and NDUFS7 and NDUFB3 and NDUFA8 and NDUFA1 and NDUFA5 and NDUFA10 and NDUFA2 and NDUFB5 and NDUFA9 and NDUFB10 and NDUFS6 and NDUFB11 and NDUFB9 and NDUFC2 and NDUFS2 and NDUFV3 and NDUFS4 and NDUFB6 and NDUFB8 and NDUFV1 and NDUFS5 and NDUFA3 and NDUFA11 and NDUFV2 and NDUFB1 and NDUFA12 and NDUFA6 and NDUFA13 and COXFA4 and MT-ND6 and MT-ND2 and MT-ND5 and MT-ND3 and MT-ND4 and MT-ND1 and MT-ND4L and NDUFS3. PMID 8443209.
- 4 ferrocytochrome C [mitochondria] + 8 H+ [mitochondria] + O2 [mitochondria] -> 4 ferricytochrome C [mitochondria] + 2 H2O [mitochondria] + 4 H+ [inner mitochondria]. MAR06914 (EC 1.9.3.1), encoded by COX6A1 and COX7A2 and COX6B1 and COX7C and COX4I2 and COX4I1 and COX7B and COX5B and COX6A2 and COX6B2 and COX7A1 and COX6C and COX7B2 and COX8A and COX5A and COX8C and MT-CO2 and MT-CO1 and MT-CO3. PMID 3030416. Closed in the default model.
- 2 ferricytochrome C [mitochondria] + 2 H+ [mitochondria] + ubiquinol [mitochondria] -> 2 ferrocytochrome C [mitochondria] + ubiquinone [mitochondria] + 4 H+ [inner mitochondria]. MAR06918 (EC 1.10.2.2), encoded by UQCRC1 and UQCR11 and UQCRC2 and UQCRB and UQCRQ and UQCRFS1 and UQCRH and CYC1 and UQCR10 and MT-CYB. PMID 459885.
- 4 ferrocytochrome C [mitochondria] + 7.92 H+ [mitochondria] + O2 [mitochondria] -> 4 ferricytochrome C [mitochondria] + 1.96 H2O [mitochondria] + 0.02 O2- [mitochondria] + 4 H+ [inner mitochondria]. CYOOm3i, encoded by COX6A1 and COX7A2 and COX6B1 and COX7C and COX4I2 and COX4I1 and COX7B and COX5B and COX6A2 and COX6B2 and COX7A1 and COX6C and COX7B2 and COX8A and COX5A and COX8C and MT-CO2 and MT-CO1 and MT-CO3.

Genes: LHPP, PPA2, PRUNE1, PPA1, ETFB, ETFA, SDHC, ETFDH, COX6A1, COX7A2, COX6B1, COX7C, COX4I2, COX4I1, COX7B, COX5B, COX6A2, COX6B2, COX7A1, COX6C, COX7B2, COX8A, COX5A, COX8C, MT-CO2, MT-CO1, MT-CO3, ATP5F1D, ATP5F1B, ATP5PB, ATP5F1E, ATP5MC2, ATP5F1A, ATP5MC3, ATP5PF, ATP5MJ, ATP5MC1, ATP5F1C, ATP5MG, ATP5PD, ATP5ME, ATP5MK, MT-ATP6, MT-ATP8, ATP5MF, ATP5PO, UQCRC1, UQCR11, UQCRC2, UQCRB, UQCRQ, UQCRFS1, UQCRH, CYC1, UQCR10, MT-CYB, NDUFAB1, NDUFS1, NDUFB4, NDUFB2, NDUFB7, NDUFC1, NDUFS8, NDUFS7, NDUFB3, NDUFA8, NDUFA1, NDUFA5, NDUFA10, NDUFA2, NDUFB5, NDUFA9, NDUFB10, NDUFS6, NDUFB11, NDUFB9, NDUFC2, NDUFS2, NDUFV3, NDUFS4, NDUFB6, NDUFB8, NDUFV1, NDUFS5, NDUFA3, NDUFA11, NDUFV2, NDUFB1, NDUFA12, NDUFA6, NDUFA13, COXFA4, MT-ND6, MT-ND2, MT-ND5, MT-ND3, MT-ND4, MT-ND1, MT-ND4L, NDUFS3